AGORA2 Enterobacter cloacae subsp dissolvens SDM: Glycolysis/gluconeogenesis
Organism: Enterobacter cloacae subsp dissolvens SDM
40 reactions and 78 genes.

reaction | equation | compartment | EC | gene rule | PMID
6PHBG: 6-phospho-beta-glucosidase | H2O + Salicin 6-phosphate => 2-(Hydroxymethyl)phenol + D-Glucose 6-phosphate | cytosol | 3.2.1.86 | WP_014833047.1 or WP_014831187.1 or WP_014830070.1 or A3UG_RS18910 or WP_014833184.1 or WP_014832680.1 or A3UG_RS07130 or A3UG_RS15720 or WP_014831536.1 or A3UG_RS16920 or WP_014832864.1 | -
G6PI: alpha-D-Glucose 6-phosphate ketol-isomerase | D-Glucose 6-phosphate <=> beta-D-glucose 6-phosphate | cytosol | 5.3.1.9 | A3UG_RS01455 or WP_014830266.1 | -
G6PI3: beta-D-Glucose 6-phosphate ketol-isomerase | beta-D-glucose 6-phosphate <=> D-Fructose 6-phosphate | cytosol | 5.3.1.9 | WP_014830266.1 or A3UG_RS01455 | -
PFK: Phosphofructokinase | ATP + D-Fructose 6-phosphate => ADP + D-Fructose 1,6-bisphosphate + H+ | cytosol | 2.7.1.11 | 1104326.3.1439_23.peg or 1104326.3.2363_22.peg | -
FBA: Fructose-Bisphosphate Aldolase | D-Fructose 1,6-bisphosphate <=> Dihydroxyacetone phosphate + Glyceraldehyde 3-phosphate | cytosol | 4.1.2.13 | 1104326.3.1898_5.peg or 1104326.3.2837_4.peg | -
TPI: Triose-Phosphate Isomerase | Dihydroxyacetone phosphate <=> Glyceraldehyde 3-phosphate | cytosol | 5.3.1.1 | 1104326.3.2367_45.peg | -
GAPD: Glyceraldehyde-3-Phosphate Dehydrogenase | Glyceraldehyde 3-phosphate + NAD+ + phosphate <=> 3-Phospho-D-glyceroyl phosphate + H+ + NADH | cytosol | 1.2.1.12, 1.2.1.59 | 1104326.3.2509_11.peg or 1104326.3.3751_11.peg or 1104326.3.3904_11.peg | -
ACYP: Acylphosphatase | 3-Phospho-D-glyceroyl phosphate + H2O => 3-Phospho-D-glycerate + H+ + phosphate | cytosol | 3.6.1.7 | A3UG_RS08045 | -
PGK: Phosphoglycerate Kinase | 3-Phospho-D-glycerate + ATP <=> 3-Phospho-D-glyceroyl phosphate + ADP | cytosol | 2.7.2.3 | 1104326.3.1899_30.peg | -
DPGM: Diphosphoglyceromutase | 3-Phospho-D-glyceroyl phosphate <=> 2,3-bisphosphonato-D-glycerate(5-) + H+ | cytosol | 5.4.2.4 | A3UG_RS15355 | -
GAPD_NADP: D-Glyceraldehyde-3-phosphate:NADP+ oxidoreductase(phosphorylating) | Glyceraldehyde 3-phosphate + NADP+ + phosphate <=> 3-Phospho-D-glyceroyl phosphate + H+ + NADPH | cytosol | 1.2.1.13, 1.2.1.59 | 1104326.3.3418_12.peg | -
PGM: Phosphoglycerate Mutase | D-Glycerate 2-phosphate <=> 3-Phospho-D-glycerate | cytosol | 5.4.2.1, 5.4.2.11, 5.4.2.12 | 1104326.3.1088_34.peg or 1104326.3.3918_33.peg or 1104326.3.715_33.peg | -
FBP: Fructose-Bisphosphatase | D-Fructose 1,6-bisphosphate + H2O => D-Fructose 6-phosphate + phosphate | cytosol | 3.1.3.11 | 1104326.3.1795_8.peg or 1104326.3.2371_10.peg | -
PGI: Glucose-6-Phosphate Isomerase | D-Glucose 6-phosphate <=> D-Fructose 6-phosphate | cytosol | 5.3.1.9 | 1104326.3.69_27.peg | -
PGMT2: phosphoglucomutase | beta D-Glucose 1-phosphate <=> beta-D-glucose 6-phosphate | cytosol | 5.4.2.2 | (WP_014832128.1 or A3UG_RS12510) or (WP_014832128.1 or A3UG_RS12510) | -
PGMT: Phosphoglucomutase | D-Glucose 1-phosphate <=> D-Glucose 6-phosphate | cytosol | 5.4.2.2, 5.4.2.5, 5.4.2.8 | A3UG_RS06535 or (WP_014832128.1 or A3UG_RS12510) | -
6PHBG2: Salicin 6 phosphate glucohydrolase | H2O + Salicin 6-phosphate => 2-(Hydroxymethyl)phenol + beta-D-glucose 6-phosphate | cytosol | 3.2.1.86 | A3UG_RS18070 or (WP_014832864.1 or A3UG_RS16920 or WP_014831536.1 or A3UG_RS15720 or A3UG_RS07130 or WP_014832680.1 or WP_014833184.1 or A3UG_RS18910 or WP_014830070.1 or WP_014831187.1 or WP_014833047.1) or (WP_014832680.1 or A3UG_RS07130 or A3UG_RS16920 or WP_014831536.1 or A3UG_RS15720 or WP_014832864.1 or WP_014831187.1 or WP_014833047.1 or WP_014830070.1 or A3UG_RS18910 or WP_014833184.1) | -
AB6PGH: Arbutin 6-phosphate glucohydrolase | Arbutin 6-phosphate + H2O => D-Glucose 6-phosphate + Hydroquinone | cytosol | 3.2.1.86 | A3UG_RS07130 or WP_014832680.1 or WP_014832864.1 or WP_014831536.1 or A3UG_RS15720 or A3UG_RS16920 or WP_014830070.1 or WP_014833047.1 or WP_014831187.1 or WP_014833184.1 or A3UG_RS18910 | -
AB6PGH2: Arbutin 6-phosphate glucohydrolase | Arbutin 6-phosphate + H2O => beta-D-glucose 6-phosphate + Hydroquinone | cytosol | 3.2.1.86 | A3UG_RS18070 or (WP_014830070.1 or WP_014833047.1 or WP_014831187.1 or WP_014833184.1 or A3UG_RS18910 or WP_014832680.1 or A3UG_RS07130 or WP_014831536.1 or A3UG_RS16920 or A3UG_RS15720 or WP_014832864.1) or (A3UG_RS07130 or WP_014832680.1 or WP_014832864.1 or WP_014831536.1 or A3UG_RS15720 or A3UG_RS16920 or WP_014833047.1 or WP_014831187.1 or WP_014830070.1 or A3UG_RS18910 or WP_014833184.1) | -
AHPPM: alpha-D-Hexose 1-phosphate 1,6-phosphomutase | alpha-D-Hexose 1-phosphate <=> alpha-D-Hexose 6-phosphate | cytosol | - | A3UG_RS12510 or WP_014832128.1 | -
ALCD2x: alcohol dehydrogenase (ethanol) | Ethanol + NAD+ <=> Acetaldehyde + H+ + NADH | cytosol | 1.1.1.1, 1.1.1.71 | (A3UG_RS00030 or A3UG_RS13190 or WP_014831911.1 or WP_014832132.1 or WP_014833465.1 or A3UG_RS20620 or A3UG_RS11890 or A3UG_RS11365) or (WP_014831911.1 or A3UG_RS00030 or A3UG_RS13190 or WP_014833465.1 or A3UG_RS20620 or A3UG_RS11365 or A3UG_RS11890 or WP_014832132.1) | -
ALDD2x: Aldehyde Dehydrogenase (Acetaldehyde, NAD) | Acetaldehyde + H2O + NAD+ => Acetate + 2 H+ + NADH | cytosol | 1.2.1.3, 1.2.1.5 | A3UG_RS02970 or WP_014831750.1 or A3UG_RS19030 or WP_014831506.1 or WP_014833200.1 or WP_014830184.1 | -
ACS: Acetyl Coenzyme A Synthetase | Acetate + ATP + CoA => Acetyl-CoA + AMP + Diphosphate | cytosol | 6.2.1.1 | A3UG_RS01685 or WP_014830304.1 | -
PDHbr: pyruvate dehydrogenase (dihydrolipoamide) reversible | S-Acetyldihydrolipoamide + CoA <=> Acetyl-CoA + dihydrolipoamide | cytosol | 2.3.1.12 | A3UG_RS03910 | -
PDHc: pyruvate dehydrogenase (dihydrolipoamide dehydrogenase) | dihydrolipoamide + NAD+ => H+ + lipoamide + NADH | cytosol | 1.8.1.4 | A3UG_RS03915 or A3UG_RS03915 or WP_014831983.1 | -
THMPPC: Thiamin diphosphate carboxylase | Acetaldehyde + Thiamine diphosphate <=> Hydroxy ethyl Thiamin diphosphate | cytosol | - | A3UG_RS16565 or A3UG_RS16565 | -
BGLA1: 6-phospho-beta-glucosidase | 6-Phospho-beta-D-glucosyl-(1,4)-D-glucose + H2O => D-Glucose 6-phosphate + D-glucose | cytosol | 3.2.1.86 | (WP_014832864.1 or WP_014831536.1 or A3UG_RS15720 or A3UG_RS16920 or A3UG_RS07130 or WP_014832680.1 or WP_014833184.1 or A3UG_RS18910 or WP_014830070.1 or WP_014833047.1 or WP_014831187.1) or (A3UG_RS07130 or WP_014832680.1 or WP_014832864.1 or A3UG_RS15720 or WP_014831536.1 or A3UG_RS16920 or WP_014833047.1 or WP_014831187.1 or WP_014830070.1 or A3UG_RS18910 or WP_014833184.1) | -
GALM1r: aldose 1-epimerase (glucose), reversible | beta D-glucose <=> D-glucose | cytosol | 5.1.3.3 | A3UG_RS06770 or A3UG_RS06785 | -
HEX1: Hexokinase (D-Glucose:ATP) | ATP + D-glucose => ADP + D-Glucose 6-phosphate + H+ | cytosol | 2.7.1.1, 2.7.1.2 | A3UG_RS16555 or WP_014832812.1 | -
ENO: Enolase | D-Glycerate 2-phosphate <=> H2O + Phosphoenolpyruvate | cytosol | 4.2.1.11 | 1104326.3.4102_3.peg | -
PYK: Pyruvate Kinase | ADP + H+ + Phosphoenolpyruvate => ATP + Pyruvate | cytosol | 2.7.1.40 | 1104326.3.3675_36.peg or 1104326.3.4373_36.peg or 1104326.3.882_36.peg | -
LDH_L: L-Lactate Dehydrogenase | L-lactate + NAD+ <=> H+ + NADH + Pyruvate | cytosol | 1.1.1.27 | A3UG_RS00875 or A3UG_RS00875 | -
PPS: phosphoenolpyruvate synthase | ATP + H2O + Pyruvate => AMP + 2 H+ + Phosphoenolpyruvate + phosphate | cytosol | 2.7.9.2 | A3UG_RS09480 or WP_014831570.1 | -
FRUK: fructose-1-phosphate kinase | ATP + D-Fructose 1-phosphate => ADP + D-Fructose 1,6-bisphosphate + H+ | cytosol | 2.7.1.56 | (unknown gene and (A3UG_RS15840 or WP_014170919.1)) or (A3UG_RS06775 or WP_014831125.1) | -
G1PPi: Glucose-1-phosphatase, irreversible | D-Glucose 1-phosphate + H2O => D-glucose + phosphate | cytosol | - | A3UG_RS08285 or WP_014833800.1 | -
GLGC: glucose-1-phosphate adenylyltransferase | ATP + D-Glucose 1-phosphate + H+ => ADP alpha-D-glucoside(2-) + Diphosphate | cytosol | 2.7.7.27 | (glgC [WP_013099110.1] or A3UG_RS21580) and unknown gene | -
HEXb: ATPD-glucose 6-phosphotransferase | ATP + beta D-glucose => ADP + beta-D-glucose 6-phosphate + H+ | cytosol | 2.7.1.1 | WP_014832812.1 or A3UG_RS16555 | -
PEHL: 3-Phospho-D-erythronate hydro-lyase | 3-Phospho-D-erythronate <=> H2O + Phosphoenol-4-deoxy-3-tetrulosonate | cytosol | - | A3UG_RS16135 or WP_014832748.1 | -
PFK_2: Phosphofructokinase | ATP + D-Tagatose 6-phosphate => ADP + H+ + D-Tagatose 1,6-biphosphate | cytosol | 2.7.1.11 | ((WP_014170919.1 or A3UG_RS15840) and unknown gene) or A3UG_RS22865 or WP_014832279.1 or (A3UG_RS06775 or WP_014831125.1) | -
r0392: D-Glyceraldehyde:NAD+ Oxidoreductase Ec:1.2.1.3 | D-Glyceraldehyde + H2O + NAD+ <=> D-glycerate + 2 H+ + NADH | cytosol | 1.2.1.3 | WP_014830184.1 or WP_014833200.1 or WP_014831506.1 or A3UG_RS19030 or WP_014831750.1 or A3UG_RS02970 | -

Genes: WP_014833047.1, WP_014831187.1, WP_014830070.1, A3UG_RS18910, WP_014833184.1, WP_014832680.1, A3UG_RS07130, A3UG_RS15720, WP_014831536.1, A3UG_RS16920, WP_014832864.1, A3UG_RS18070, A3UG_RS01685, WP_014830304.1, A3UG_RS08045, A3UG_RS12510, WP_014832128.1, A3UG_RS00030, A3UG_RS13190, WP_014831911.1, WP_014832132.1, WP_014833465.1, A3UG_RS20620, A3UG_RS11890, A3UG_RS11365, A3UG_RS02970, WP_014831750.1, A3UG_RS19030, WP_014831506.1, WP_014833200.1, WP_014830184.1, A3UG_RS15355, 1104326.3.4102_3.peg, 1104326.3.1898_5.peg, 1104326.3.2837_4.peg, 1104326.3.1795_8.peg, 1104326.3.2371_10.peg, A3UG_RS15840, WP_014170919.1, A3UG_RS06775, WP_014831125.1, A3UG_RS08285, WP_014833800.1, A3UG_RS01455, WP_014830266.1, A3UG_RS06770, A3UG_RS06785, 1104326.3.2509_11.peg, 1104326.3.3751_11.peg, 1104326.3.3904_11.peg, 1104326.3.3418_12.peg, glgC, A3UG_RS21580, A3UG_RS16555, WP_014832812.1, A3UG_RS00875, A3UG_RS03910, A3UG_RS03915, WP_014831983.1, A3UG_RS16135, WP_014832748.1, 1104326.3.1439_23.peg, 1104326.3.2363_22.peg, A3UG_RS22865, WP_014832279.1, 1104326.3.69_27.peg, 1104326.3.1899_30.peg, 1104326.3.1088_34.peg, 1104326.3.3918_33.peg, 1104326.3.715_33.peg, A3UG_RS06535, A3UG_RS09480, WP_014831570.1, 1104326.3.3675_36.peg, 1104326.3.4373_36.peg, 1104326.3.882_36.peg, A3UG_RS16565, 1104326.3.2367_45.peg